One subsystem of EMBL GEMs Bacillus cereus ATCC 14579, a genome-scale metabolic model of Bacillus cereus ATCC 14579: 19 reactions and 10 genes.
The model file names no subsystems; reactions are grouped by the subsystem or pathway that their identifiers have in BiGG, VMH, KEGG or MetaCyc, so a group may be only a fragment of its pathway.

1. Murein D,D-endopeptidase (murein4px4px4p) (periplasm)
   H2O + Three disacharide linked murein units (tetrapeptide crosslinked tetrapeptide (A2pm->D-ala) & tetrapeptide corsslinked tetrapeptide (A2pm->D-ala)) (middle of chain) -> Three disacharide linked murein units (tetrapeptide crosslinked tetrapeptide (A2pm->D-ala), one uncrosslinked tetrapaptide) (middle of chain)  (periplasm)

2. Murein lytic transglycosylase (murein4px4p4p) (periplasm)
   Three disacharide linked murein units (tetrapeptide crosslinked tetrapeptide (A2pm->D-ala), one uncrosslinked tetrapaptide) (middle of chain) -> N-Acetyl-D-glucosamine(anhydrous)N-Acetylmuramyl-tetrapeptide + Two disacharide linked murein units, tetrapeptide corsslinked tetrapeptide (A2pm->D-ala) (middle of chain)  (periplasm)
   Genes: NP_831437.1

3. GlcNAc-anhMurNAc tetrapeptide transport in via proton symport (periplasm)
   N-Acetyl-D-glucosamine(anhydrous)N-Acetylmuramyl-tetrapeptide [periplasm] + H+ [periplasm] -> N-Acetyl-D-glucosamine(anhydrous)N-Acetylmuramyl-tetrapeptide [cytosol] + H+ [cytosol]

4. N-Acetyl-D-glucosamine(anhydrous)N-Acetylmuramyl-tetrapeptide L,D-carboxypeptidase
   N-Acetyl-D-glucosamine(anhydrous)N-Acetylmuramyl-tetrapeptide + H2O -> D-Alanine + N-Acetyl-D-glucosamine(anhydrous)N-Acetylmuramyl-tripeptide  (cytosol)
   Genes: NP_831148.1

5. N-Acetyl-D-glucosamine(anhydrous)N-Acetylmuramyl-tripeptide beta -1,4-N-acetylglucosaminidase
   N-Acetyl-D-glucosamine(anhydrous)N-Acetylmuramyl-tripeptide + H2O -> N-Acetyl-D-glucosamine + 1,6-anhydrous-N-Acetylmuramyl-tripeptide  (cytosol)
   Genes: NP_830943.1

6. N-acetylglucosamine kinase, EC 2.7.1.59
   N-Acetyl-D-glucosamine + ATP -> N-Acetyl-D-glucosamine 6-phosphate + ADP + H+  (cytosol)

7. Anhydrous-N-Acetylmuramyl-tripeptide amidase
   1,6-anhydrous-N-Acetylmuramyl-tripeptide + H2O -> L-alanine-D-glutamate-meso-2,6-diaminoheptanedioate + 1,6-anhydrous-N-Acetylmuramate  (cytosol)

8. L-alanyl-gamma-D-glutamyl-meso-diaminopimelate hydrolase
   L-alanine-D-glutamate-meso-2,6-diaminoheptanedioate + H2O -> Meso-2,6-Diaminoheptanedioate + L-alanine-D-glutamate  (cytosol)

9. L-alanyl-gamma-glutamate epimerase, EC 5.1.1.20
   L-alanine-D-glutamate <-> L-alanine-L-glutamate  (cytosol)
   Genes: NP_832599.1

10. L-alanyl-gamma-L-glutamate peptidase, EC 3.4.13.18
   L-alanine-L-glutamate + H2O -> L-Alanine + L-Glutamate  (cytosol)
   Genes: NP_832201.1

11. 1,6-anhydrous-N-Acetylmuramate kinase
   1,6-anhydrous-N-Acetylmuramate + ATP + H2O -> N-acetylmuramate 6-phosphate + ADP + H+  (cytosol)
   Genes: NP_832158.1

12. N-Acetyl-D-glucosamine(anhydrous)N-Acetylmuramyl-tetrapeptide beta -1,4-N-acetylglucosaminidase
   N-Acetyl-D-glucosamine(anhydrous)N-Acetylmuramyl-tetrapeptide + H2O -> N-Acetyl-D-glucosamine + 1,6-anhydrous-N-Acetylmuramyl-tetrapeptide  (cytosol)
   Genes: NP_830943.1

13. Anhydrous-N-Acetylmuramyl-tetrapeptide L,D-carboxypeptidase
   1,6-anhydrous-N-Acetylmuramyl-tetrapeptide + H2O -> D-Alanine + 1,6-anhydrous-N-Acetylmuramyl-tripeptide  (cytosol)
   Genes: NP_831148.1

14. Murein D,D-endopeptidase (murein4px4p) (periplasm)
   H2O + Two disacharide linked murein units, tetrapeptide corsslinked tetrapeptide (A2pm->D-ala) (middle of chain) -> Two linked disacharide tetrapeptide murein units (uncrosslinked, middle of chain)  (periplasm)

15. Murein lytic transglycosylase (murein4p4p) (periplasm)
   Two linked disacharide tetrapeptide murein units (uncrosslinked, middle of chain) -> 2 N-Acetyl-D-glucosamine(anhydrous)N-Acetylmuramyl-tetrapeptide  (periplasm)
   Genes: NP_831437.1

16. Murein L,D-endopeptidase (murein5px3p) (periplasm)
   H2O + Two disacharide linked murein units, pentapeptide corsslinked tripeptide (A2pm->A2pm) (middle of chain) -> Two linked disacharide pentapeptide and tripeptide murein units (uncrosslinked, middle of chain)  (periplasm)
   Genes: NP_831211.1 or NP_831259.1 or NP_833509.1 or NP_833525.1

17. Murein lytic transglycosylase (murein4p3p) (periplasm)
   Two linked disacharide tetrapeptide and tripeptide murein units (uncrosslinked, middle of chain) -> N-Acetyl-D-glucosamine(anhydrous)N-Acetylmuramyl-tripeptide + N-Acetyl-D-glucosamine(anhydrous)N-Acetylmuramyl-tetrapeptide  (periplasm)
   Genes: NP_831437.1

18. GlcNAc-anhMurNAc tripeptide transport in via proton symport (periplasm)
   N-Acetyl-D-glucosamine(anhydrous)N-Acetylmuramyl-tripeptide [periplasm] + H+ [periplasm] -> N-Acetyl-D-glucosamine(anhydrous)N-Acetylmuramyl-tripeptide [cytosol] + H+ [cytosol]

19. Murein lytic transglycosylase (murein3p3p) (periplasm)
   Two linked disacharide tripeptide murein units (uncrosslinked, middle of chain) -> 2 N-Acetyl-D-glucosamine(anhydrous)N-Acetylmuramyl-tripeptide  (periplasm)
   Genes: NP_831437.1

Genes: NP_830943.1, NP_831148.1, NP_832599.1, NP_832158.1, NP_832201.1, NP_831211.1, NP_831259.1, NP_833509.1, NP_833525.1, NP_831437.1

Subsystem: Murein Recycling